One subsystem of Pseudomonas_E_sp_S8_bc07_testmultiplegenomes (TheMEMOLab/SalmonMicrobialGenomeAtlas_SMGA), a genome-scale metabolic model of an organism or community that the file does not name: 3 reactions and 4 genes.
The model file names no subsystems; reactions are grouped by the subsystem or pathway that their identifiers have in BiGG, VMH, KEGG or MetaCyc, so a group may be only a fragment of its pathway.

- S-Adenosyl-L-methionine + Uroporphyrinogen III <=> H+ + S-Adenosyl-L-homocysteine + pre1 in the cytosol. S adenosyl L methionine uroporphyrinogen III C methyltransferase (EC 2.1.1.107), encoded by Pseudomonas_E_sp._S8_bc07__testmultiplegenomes.RAST.CDS.2399 or Pseudomonas_E_sp._S8_bc07__testmultiplegenomes.RAST.CDS.336 or Pseudomonas_E_sp._S8_bc07__testmultiplegenomes.RAST.CDS.335.
- S-Adenosyl-L-methionine + pre1 <=> S-Adenosyl-L-homocysteine + Dihydrosirohydrochlorin in the cytosol. S adenosyl L methionine precorrin 1 C methyltransferase (EC 2.1.1.107), encoded by Pseudomonas_E_sp._S8_bc07__testmultiplegenomes.RAST.CDS.336 or Pseudomonas_E_sp._S8_bc07__testmultiplegenomes.RAST.CDS.335 or Pseudomonas_E_sp._S8_bc07__testmultiplegenomes.RAST.CDS.2399.
- O2 + Reduced FMN <=> H+ + D-Erythrose 4-phosphate + 5,6-Dimethylbenzimidazole + dialurate in the cytosol. R_rxn41287 (EC 1.13.11.79), encoded by Pseudomonas_E_sp._S8_bc07__testmultiplegenomes.RAST.CDS.6781 or Pseudomonas_E_sp._S8_bc07__testmultiplegenomes.RAST.CDS.6781.

Genes: Pseudomonas_E_sp._S8_bc07__testmultiplegenomes.RAST.CDS.2399, Pseudomonas_E_sp._S8_bc07__testmultiplegenomes.RAST.CDS.336, Pseudomonas_E_sp._S8_bc07__testmultiplegenomes.RAST.CDS.335, Pseudomonas_E_sp._S8_bc07__testmultiplegenomes.RAST.CDS.6781

Subsystem: adenosylcobalamin biosynthesis II (aerobic)